AGORA2 Lactobacillus rhamnosus LRHMDP3: Galactose metabolism
Organism: Lactobacillus rhamnosus LRHMDP3
16 reactions and 22 genes.
Reactions are grouped by the subsystem they have in other AGORA2 strains.

1. 6-phospho-beta-galactosidase, EC 3.2.1.85
   H2O + Lactose 6-phosphate <-> 6-Phospho-D-galactose + D-glucose  (cytoplasm)

2. 6-phospho-beta-galactosidase, EC 3.2.1.85
   H2O + Lactose 6-phosphate <-> 6-Phospho-D-galactose + beta D-glucose  (cytoplasm)
   Genes: LRHMDP3_RS03015 or WP_005715118.1 or LRHMDP3_RS08995 or WP_005714800.1

3. galactose-6-phosphate isomerase, EC 5.3.1.26
   6-Phospho-D-galactose <-> D-Tagatose 6-phosphate  (cytoplasm)
   Genes: LRHMDP3_RS09080 or LRHMDP3_RS09075

4. Galactitol-1-phosphate dehydrogenase, EC 1.1.1.251
   Galactitol 1-phosphate + NAD+ <-> H+ + NADH + D-Tagatose 6-phosphate  (cytoplasm)
   Genes: LRHMDP3_RS07880 or WP_032954470.1 or WP_032954470.1 or LRHMDP3_RS07880

5. 3-Ketolactose galactohydrolase
   3-Ketolactose + H2O <-> 3-Keto-beta-D-galactose + beta D-glucose  (cytoplasm)
   Genes: WP_032954306.1 or LRHMDP3_RS02950

6. galactitol-1-phosphate:NAD+ oxidoreductase
   Galactitol 1-phosphate + NAD+ <-> L-Tagatose 6-phosphate + NADH  (cytoplasm)
   Genes: WP_032954470.1 or LRHMDP3_RS07880

7. Ketohexokinase (D-Tagatose)
   ATP + D-tagatose -> ADP + H+ + D-Tagatose 1-phosphate  (cytoplasm)

8. D-Tagatose 1-Phosphate D-Glyceraldehyde-3-Phosphate-Lyase
   D-Tagatose 1-phosphate <-> Dihydroxyacetone phosphate + D-Glyceraldehyde  (cytoplasm)

9. Tagatose-bisphosphate aldolase, EC 4.1.2.40
   D-Tagatose 1,6-biphosphate <-> Dihydroxyacetone phosphate + Glyceraldehyde 3-phosphate  (cytoplasm)
   Genes: LRHMDP3_RS09070 or LRHMDP3_RS04975 or LRHMDP3_RS05495

10. b-galactosidase, EC 3.2.1.23
   H2O + Lactose -> D-Galactose + D-glucose  (cytoplasm)
   Genes: WP_032954306.1 or LRHMDP3_RS02950 or WP_032954306.1 or LRHMDP3_RS02950

11. Galactokinase, EC 2.7.1.6
   ATP + D-Galactose -> ADP + D-galactopyranose 1-phosphate + H+  (cytoplasm)
   Genes: WP_005715119.1 or LRHMDP3_RS09005

12. Galactose-1-Phosphate Uridylyltransferase, EC 2.7.7.10, 2.7.7.64
   D-galactopyranose 1-phosphate + H+ + UTP <-> Diphosphate + UDP-D-galactose(2-)  (cytoplasm)
   Genes: WP_005715121.1 or LRHMDP3_RS09015

13. UDPglucose 4-Epimerase, EC 5.1.3.2
   UDPglucose <-> UDP-D-galactose(2-)  (cytoplasm)
   Genes: LRHMDP3_RS01655 or LRHMDP3_RS09010

14. UDPglucose-Hexose-1-Phosphate Uridylyltransferase, EC 2.7.7.12
   D-galactopyranose 1-phosphate + UDPglucose <-> D-Glucose 1-phosphate + UDP-D-galactose(2-)  (cytoplasm)

15. UTP-Glucose-1-Phosphate Uridylyltransferase, EC 2.7.7.9
   D-Glucose 1-phosphate + H+ + UTP <-> Diphosphate + UDPglucose  (cytoplasm)
   Genes: LRHMDP3_RS03770 or WP_005716096.1

16. 1,4-Lactone hydroxyacylhydrolase
   1,4-Lactone + H2O <-> 4-Hydroxyacid + H+  (cytoplasm)
   Genes: WP_005717173.1

Genes: LRHMDP3_RS03015, WP_005715118.1, LRHMDP3_RS08995, WP_005714800.1, LRHMDP3_RS09080, LRHMDP3_RS09075, WP_005715119.1, LRHMDP3_RS09005, WP_005715121.1, LRHMDP3_RS09015, LRHMDP3_RS03770, WP_005716096.1, LRHMDP3_RS07880, WP_032954470.1, WP_032954306.1, LRHMDP3_RS02950, WP_005717173.1, LRHMDP3_RS09070, LRHMDP3_RS04975, LRHMDP3_RS05495, LRHMDP3_RS01655, LRHMDP3_RS09010